EMBL GEMs Bacteroides propionicifaciens DSM 19291 JCM 14649: Galactose metabolism
Organism: Bacteroides propionicifaciens DSM 19291 JCM 14649
3 reactions.
The model file names no subsystems; reactions are grouped by the subsystem or pathway that their identifiers have in BiGG, VMH, KEGG or MetaCyc, so a group may be only a fragment of its pathway.

- Alpha-D-Galactose 1-phosphate + H+ + UTP <=> Diphosphate + UDPgalactose in the cytosol. Galactose 1 phosphate uridylyltransferase (EC 2.7.7.64), no gene assigned.
- H2O + Tryptophanyl-beta-D-glucuronide => D-Glucuronate + H+ + L-Tryptophan in the cytosol. Beta-glucuronidase (tryptophanyl), no gene assigned.
- L-Tryptophan + UDP-D-glucuronate <=> UDP + Tryptophanyl-beta-D-glucuronide in the cytosol. Glucuronosyltransferase (tryptophanyl), no gene assigned.